model_Cauris2020 (icakin/Candidas): Tryptophan metabolism
Organism: an organism or community that the file does not name
21 reactions and 23 genes.

1. Serotonin + Oxygen <=> Formyl-5-hydroxykynurenamine, EC 1.13.11.52
   C00007_Oxygen + C00780_Serotonin <=> C05647_Formyl-5-hydroxykynurenamine  (cytoplasmic)
   Genes: CJI97_000790

2. L-Tryptophan + Oxygen => L-Formylkynurenine, EC 1.13.11.52, 1.13.11.11
   C00078_L-Tryptophan + C00007_Oxygen => C02700_L-Formylkynurenine  (cytoplasmic)
   Genes: CJI97_000790

3. L-Formylkynurenine + H2O <=> Formylanthranilate + L-Alanine, EC 3.7.1.3
   C02700_L-Formylkynurenine + C00001 <=> C05653_Formylanthranilate + C00041_L-Alanine  (cytoplasmic)
   Genes: CJI97_000274

4. L-Kynurenine + H2O <=> Anthranilate + L-Alanine, EC 3.7.1.3
   C00328_L-Kynurenine + C00001 <=> C00108_Anthranilate + C00041_L-Alanine  (cytoplasmic)
   Genes: CJI97_000274

5. Formylanthranilate + H2O <=> Formate + Anthranilate, EC 3.5.1.9
   C05653_Formylanthranilate + C00001 <=> C00058_Formate + C00108_Anthranilate  (cytoplasmic)
   Genes: CJI97_003126

6. 5-Hydroxy-N-formylkynurenine + H2O <=> 5-Hydroxykynurenine + Formate, EC 3.5.1.9
   C05648_5-Hydroxy-N-formylkynurenine + C00001 <=> C05651_5-Hydroxykynurenine + C00058_Formate  (cytoplasmic)
   Genes: CJI97_003126

7. H2O + L-Formylkynurenine <=> L-Kynurenine + Formate, EC 3.5.1.9
   C00001 + C02700_L-Formylkynurenine <=> C00328_L-Kynurenine + C00058_Formate  (cytoplasmic)
   Genes: CJI97_003126

8. L-Kynurenine + 2-Oxoglutarate <=> 4-(2-Aminophenyl)-2,4-dioxobutanoate + L-Glutamate, EC 2.6.1.7
   C00328_L-Kynurenine + C00026_2-Oxoglutarate <=> C01252_4-(2-Aminophenyl)-2,4-dioxobutanoate + C00025_L-Glutamate  (cytoplasmic)
   Genes: CJI97_004044 or CJI97_003294

9. 3-Hydroxy-L-kynurenine + 2-Oxoglutarate <=> 4-(2-Amino-3-hydroxyphenyl)-2,4-dioxobutanoate + L-Glutamate, EC 2.6.1.7
   C00026_2-Oxoglutarate + C03227_3-Hydroxy-L-kynurenine <=> C05645_4-(2-Amino-3-hydroxyphenyl)-2,4-dioxobutanoate + C00025_L-Glutamate  (cytoplasmic)
   Genes: CJI97_003294 or CJI97_004044

10. L-Kynurenine + Oxygen + NADPH + H+ => 3-Hydroxy-L-kynurenine + NADP+ + H2O, EC 1.14.13.9
   C00328_L-Kynurenine + C00005_NADPH + C00007_Oxygen + C00080_H+ => C00006_NADP+ + C03227_3-Hydroxy-L-kynurenine + C00001  (cytoplasmic)
   Genes: CJI97_005105

11. 3-Hydroxy-L-kynurenine + H2O => 3-Hydroxyanthranilate + L-Alanine, EC 3.7.1.3
   C03227_3-Hydroxy-L-kynurenine + C00001 => C00632_3-Hydroxyanthranilate + C00041_L-Alanine  (cytoplasmic)
   Genes: CJI97_000274

12. 2 3-Hydroxyanthranilate + 4 Oxygen <=> Cinnavalininate + 2 O2.- + 2 Hydrogen peroxide + 2 H+, EC 1.11.1.21, 1.11.1.6
   4 C00007_Oxygen + 2 C00632_3-Hydroxyanthranilate <=> 2 C00027_Hydrogen peroxide + 2 C00080_H+ + C05640_Cinnavalininate + 2 C00704_O2.-  (cytoplasmic)
   Genes: CJI97_001841

13. Indole-3-acetaldehyde + NAD+ + H2O <=> Indole-3-acetate + NADH + H+, EC 1.2.1.3
   C00637_Indole-3-acetaldehyde + C00003_NAD+ + C00001 <=> C00004_NADH + C00954_Indole-3-acetate + C00080_H+  (cytoplasmic)
   Genes: CJI97_003239 or CJI97_004793 or CJI97_003161 or CJI97_001455 or CJI97_002153 or CJI97_001776 or CJI97_002791

14. 2-Oxoadipate + CoA + NAD+ <=> Glutaryl-CoA + CO2 + NADH + H+, EC 2.3.1.61
   C00010_CoA + C00322_2-Oxoadipate + C00003_NAD+ <=> C00004_NADH + C00527_Glutaryl-CoA + C00080_H+ + C00011  (cytoplasmic)

15. 5-Hydroxyindoleacetaldehyde + NAD+ + H2O <=> 5-Hydroxyindoleacetate + H+ + NADH, EC 1.2.1.3
   C00003_NAD+ + C05634_5-Hydroxyindoleacetaldehyde + C00001 <=> C00004_NADH + C05635_5-Hydroxyindoleacetate + C00080_H+  (cytoplasmic)
   Genes: CJI97_002153 or CJI97_003239 or CJI97_003161 or CJI97_004793 or CJI97_001776 or CJI97_002791 or CJI97_001455

16. 3-Hydroxyanthranilate + Oxygen => 2-Amino-3-carboxymuconate semialdehyde, EC 1.13.11.6
   C00007_Oxygen + C00632_3-Hydroxyanthranilate => C04409_2-Amino-3-carboxymuconate semialdehyde  (cytoplasmic)
   Genes: CJI97_005185

17. 2-Amino-3-carboxymuconate semialdehyde => Quinolinate + H2O
   C04409_2-Amino-3-carboxymuconate semialdehyde => C03722_Quinolinate + C00001  (cytoplasmic)

18. (Indol-3-yl)acetamide + H2O => Indole-3-acetate + Ammonia, EC 3.5.1.4
   C02693_(Indol-3-yl)acetamide + C00001 => C00014_Ammonia + C00954_Indole-3-acetate  (cytoplasmic)
   Genes: CJI97_001311 or CJI97_004562 or CJI97_005146 or CJI97_004570

19. 2 Acetyl-CoA => CoA + Acetoacetyl-CoA, EC 2.3.1.9, 2.3.1.16
   2 C00024_Acetyl-CoA => C00010_CoA + C00332_Acetoacetyl-CoA  (cytoplasmic)
   Genes: CJI97_005638 or CJI97_003804 or CJI97_005634 or CJI97_001120

20. Melatonin + Oxygen <=> Formyl-N-acetyl-5-methoxykynurenamine, EC 1.13.11.52
   C00007_Oxygen + C01598_Melatonin <=> C05642_Formyl-N-acetyl-5-methoxykynurenamine  (cytoplasmic)
   Genes: CJI97_000790

21. 5-Hydroxy-L-tryptophan + Oxygen <=> 5-Hydroxy-N-formylkynurenine, EC 1.13.11.52
   C00007_Oxygen + C00643_5-Hydroxy-L-tryptophan <=> C05648_5-Hydroxy-N-formylkynurenine  (cytoplasmic)
   Genes: CJI97_000790

Genes: CJI97_000274, CJI97_004044, CJI97_003294, CJI97_005105, CJI97_001841, CJI97_003126, CJI97_005185, CJI97_001311, CJI97_004562, CJI97_005146, CJI97_004570, CJI97_000790, CJI97_005638, CJI97_003804, CJI97_005634, CJI97_001120, CJI97_003239, CJI97_004793, CJI97_003161, CJI97_001455, CJI97_002153, CJI97_001776, CJI97_002791